1655.52 (emmamglass/PATHGENN): Terpenoid backbone biosynthesis
Organism: Actinomyces naeslundii
15 reactions and 17 genes.
The model file names no subsystems; reactions are grouped by the subsystem or pathway that their identifiers have in BiGG, VMH, KEGG or MetaCyc, so a group may be only a fragment of its pathway.
The model names genes by KEGG entries, such as ane:AN27039_1360. These are probably homologs, not this organism's own genes.

- 4--cytidine5-diphospho-2-C-methyl-D-erythritol + ATP <=> 2-phospho-4--cytidine5-diphospho-2-C-methyl-D-erythritol + ADP + H+ in the cytosol. Cdp-Me Kinase (EC 2.7.1.148), encoded by ane:AN27039_1360.
- 2-C-methyl-D-erythritol2-4-cyclodiphosphate + 2 Reducedferredoxin + 2 H+ <=> 1-Hydroxy-2-methyl-2-butenyl 4-diphosphate + 2 Oxidizedferredoxin + H2O in the cytosol. (E)-4-hydroxy-3-methylbut-2-en-1-yl-diphosphate:oxidized ferredoxin (EC 1.17.7.1), encoded by aos:AXE84_09360.
- NADH + H+ + 1-Hydroxy-2-methyl-2-butenyl 4-diphosphate => H2O + NAD + DMAPP in the cytosol. (E)-4-hydroxy-3-methylbut-2-en-1-yl diphosphate reductase (EC 1.17.1.2), encoded by mtho:MOTHE_c13140 or ane:AN27039_0506.
- DMAPP + Isopentenyldiphosphate => PPi + H+ + Geranyldiphosphate in the cytosol. (2E,6E)-farnesyl diphosphate synthetase (EC 2.5.1.1), encoded by aos:AXE84_11795 or ane:AN27039_2876.
- Isopentenyldiphosphate + Geranyldiphosphate => (2Z,6E)-Farnesyl diphosphate + PPi + H+ in the cytosol. Z-farnesyl diphosphate synthase (EC 2.5.1.68), encoded by ane:AN27039_1467.
- Isopentenyldiphosphate + Geranyldiphosphate => Farnesyldiphosphate + PPi + H+ in the cytosol. (2E,6E)-farnesyl diphosphate synthase (EC 2.5.1.10), encoded by aos:AXE84_11795 or ane:AN27039_2876.
- Isopentenyldiphosphate + Farnesyldiphosphate => Geranylgeranyl diphosphate + PPi + H+ in the cytosol. Trans,Trans-Farnesyl-Diphosphate:Isopentenyl-Diphosphate Farnesyltranstransferase (EC 2.5.1.29), encoded by aos:AXE84_11795 or ane:AN27039_2876.
- 4 Isopentenyldiphosphate + Farnesyldiphosphate => all-trans-Heptaprenyl diphosphate + 4 PPi + 4 H+ in the cytosol. Heppp Synthase (EC 2.5.1.30), encoded by ane:AN27039_1690.
- Isopentenyldiphosphate <=> DMAPP in the cytosol. Isopentenylpyrophosphate Isomerase (EC 5.3.3.2), encoded by ane:AN27039_2219.
- NADPH + H+ + 1-Hydroxy-2-methyl-2-butenyl 4-diphosphate => H2O + NADP + Isopentenyldiphosphate in the cytosol. (E)-4-hydroxy-3-methylbut-2-en-1-yl diphosphate reductase (EC 1.17.1.2), encoded by mtho:MOTHE_c13140 or ane:AN27039_0506.
- trans,trans,cis-Geranylgeranyl diphosphate + 7 Isopentenyldiphosphate => 7 PPi + 7 H+ + Bactoprenyl diphosphate in the cytosol. Di-Trans,Poly-Cis-Decaprenyl-Diphosphate:Isopentenyl-Diphosphate (EC 2.5.1.31), encoded by aos:AXE84_11955 or ane:AN27039_2919.
- 5-phosphomevalonate + ATP + H+ <=> 5-diphosphomevalonate + ADP in the cytosol. Atp:(R)-5-Phosphomevalonate Phosphotransferase (EC 2.7.4.2), encoded by ane:AN27039_2220.
- 5-diphosphomevalonate + ATP => Isopentenyldiphosphate + ADP + Phosphate + CO2 in the cytosol. Atp:(R)-5-Diphosphomevalonate Carboxy-Lyase (Adding Atp; Isopentenyl-Diphosphate-Forming) (EC 4.1.1.33), encoded by ane:AN27039_2221.
- CMP + 2-C-methyl-D-erythritol2-4-cyclodiphosphate => 2-phospho-4--cytidine5-diphospho-2-C-methyl-D-erythritol in the cytosol. 2-C-methyl-D-erythritol 2,4-cyclodiphosphate synthase (EC 4.6.1.12), encoded by ane:AN27039_1282 or ane:AN27039_1281.
- 2-C-methyl-D-erythritol4-phosphate + NADP <=> NADPH + H+ + 1-deoxy-D-xylulose5-phosphate in the cytosol. 1-Deoxy-D-xylulose-5-phosphate isomeroreductase (EC 1.1.1.267), encoded by ane:AN27039_2211 or psim:KR76_10670.